Biosynthesis of secondary metabolites - Pseudoalteromonas nigrifaciens (part 3 of 3)
KEGG pathway png01110
Organism: Pseudoalteromonas nigrifaciens (Prokaryotes > Bacteria > other Gammaproteobacteria > Pseudoalteromonas)
The steps and any description are KEGG's general ones. This genome's genes are matched to them by orthology.

Further reactions
sn-Glycerol 3-phosphate <=> Glycerone phosphate. sn-Glycerol 3-phosphate + NADP+ <=> Glycerone phosphate + NADPH + H+ (R00844, EC 1.1.1.94). Catalysed by glycerol-3-phosphate dehydrogenase (NAD(P)+): gpsA.
sn-Glycerol 3-phosphate <=> Glycerone phosphate. sn-Glycerol 3-phosphate + FAD <=> Glycerone phosphate + FADH2 (R00848, EC 1.1.5.3). Catalysed by glycerol-3-phosphate dehydrogenase: glpA (PNIG_a0211), PNIG_b0732, glpA (PNIG_p0033).
sn-Glycerol 3-phosphate <=> 1-Acyl-sn-glycerol 3-phosphate. sn-Glycerol 3-phosphate + Acyl-CoA <=> 1-Acyl-sn-glycerol 3-phosphate + CoA (R00851, EC 2.3.1.15). Catalysed by glycerol-3-phosphate O-acyltransferase: plsB (PNIG_a0162).
sn-Glycerol 3-phosphate <=> 1-Acyl-sn-glycerol 3-phosphate. Acyl phosphate + sn-Glycerol 3-phosphate <=> 1-Acyl-sn-glycerol 3-phosphate + Orthophosphate (R12241, EC 2.3.1.275). Catalysed by acyl phosphate:glycerol-3-phosphate acyltransferase: plsY (PNIG_a2980).
D-Ribulose 5-phosphate <=> D-Xylulose 5-phosphate (R01529, EC 5.1.3.1). Catalysed by ribulose-phosphate 3-epimerase: rpe (PNIG_a3459).
2-Polyprenyl-6-methoxyphenol <=> 2-Polyprenyl-6-methoxy-1,4-benzoquinone. 2-Polyprenyl-6-methoxyphenol + Oxygen <=> 2-Polyprenyl-6-methoxy-1,4-benzoquinone + H2O (R08773, EC 1.14.13.-). Catalysed by 2-octaprenyl-6-methoxyphenol hydroxylase: ubiH.
2-Polyprenyl-6-methoxy-1,4-benzoquinone <=> 2-Polyprenyl-3-methyl-6-methoxy-1,4-benzoquinone. 2-Polyprenyl-6-methoxy-1,4-benzoquinone + S-Adenosyl-L-methionine <=> 2-Polyprenyl-3-methyl-6-methoxy-1,4-benzoquinone + S-Adenosyl-L-homocysteine (R08774). Catalysed by demethylmenaquinone methyltransferase / 2-methoxy-6-polyprenyl-1,4-benzoquinol methylase: ubiE.
2-Polyprenyl-3-methyl-6-methoxy-1,4-benzoquinone <=> 2-Polyprenyl-3-methyl-5-hydroxy-6-methoxy-1,4-benzoquinone. 2-Polyprenyl-3-methyl-6-methoxy-1,4-benzoquinone + Reduced acceptor + Oxygen <=> 2-Polyprenyl-3-methyl-5-hydroxy-6-methoxy-1,4-benzoquinone + Acceptor + H2O (R08775, EC 1.14.13.-). Catalysed by 3-demethoxyubiquinol 3-hydroxylase: ubiF.
D-Fructose 1,6-bisphosphate <=> Glycerone phosphate + D-Glyceraldehyde 3-phosphate (R01068, EC 4.1.2.13). Catalysed by fructose-bisphosphate aldolase, class I: PNIG_b0733; fructose-bisphosphate aldolase, class II: fbaA (PNIG_a0714), fbaA (PNIG_a1329).
D-Glyceraldehyde 3-phosphate <=> Glycerone phosphate (R01015, EC 5.3.1.1). Catalysed by triosephosphate isomerase (TIM): tpiA (PNIG_a1051).
D-Glyceraldehyde 3-phosphate <=> 3-Phospho-D-glyceroyl phosphate. D-Glyceraldehyde 3-phosphate + Orthophosphate + NAD+ <=> 3-Phospho-D-glyceroyl phosphate + NADH + H+ (R01061, EC 1.2.1.12). Catalysed by glyceraldehyde 3-phosphate dehydrogenase (phosphorylating): gapA (PNIG_a1822), gapA (PNIG_a2563).
D-Glyceraldehyde 3-phosphate + D-Fructose 6-phosphate <=> D-Erythrose 4-phosphate + D-Xylulose 5-phosphate. D-Fructose 6-phosphate + D-Glyceraldehyde 3-phosphate <=> D-Erythrose 4-phosphate + D-Xylulose 5-phosphate (R01067, EC 2.2.1.1). Catalysed by transketolase: tktA (PNIG_a0805).
D-Glyceraldehyde 3-phosphate + Sedoheptulose 7-phosphate <=> D-Xylulose 5-phosphate + D-Ribose 5-phosphate. Sedoheptulose 7-phosphate + D-Glyceraldehyde 3-phosphate <=> D-Ribose 5-phosphate + D-Xylulose 5-phosphate (R01641, EC 2.2.1.1). Catalysed by transketolase: tktA.
D-Ribose 5-phosphate <=> 5-Phospho-alpha-D-ribose 1-diphosphate. ATP + D-Ribose 5-phosphate <=> AMP + 5-Phospho-alpha-D-ribose 1-diphosphate (R01049, EC 2.7.6.1). Catalysed by ribose-phosphate pyrophosphokinase: prsA (PNIG_a1272).
D-Ribose 5-phosphate <=> D-Ribulose 5-phosphate (R01056, EC 5.3.1.6). Catalysed by ribose 5-phosphate isomerase A: rpiA (PNIG_a0801).
D-Glyceraldehyde 3-phosphate + Sedoheptulose 7-phosphate <=> D-Erythrose 4-phosphate + D-Fructose 6-phosphate. Sedoheptulose 7-phosphate + D-Glyceraldehyde 3-phosphate <=> D-Erythrose 4-phosphate + D-Fructose 6-phosphate (R08575, EC 2.2.1.2). Catalysed by transaldolase: talA (PNIG_a3264).
D-Fructose 6-phosphate <=> D-Fructose 1,6-bisphosphate. D-Fructose 1,6-bisphosphate + H2O <=> D-Fructose 6-phosphate + Orthophosphate (R00762, EC 3.1.3.11). Catalysed by fructose-1,6-bisphosphatase I: fbp (PNIG_a0564), fbp (PNIG_b0734).
2-Oxoadipate <=> Glutaryl-CoA. 2-Oxoadipate + CoA + NAD+ <=> Glutaryl-CoA + CO2 + NADH + H+ (R01933, EC 1.2.1.-). Catalysed by dihydrolipoyl dehydrogenase: pdhD; 2-oxoglutarate dehydrogenase E2 component (dihydrolipoamide succinyltransferase): sucB.
Indole <=> L-Tryptophan. L-Serine + Indole <=> L-Tryptophan + H2O (R00674, EC 4.2.1.20). Catalysed by tryptophan synthase alpha chain: trpA; tryptophan synthase beta chain: trpB.
S-Adenosyl-L-methionine <=> S-Adenosylmethioninamine. S-Adenosyl-L-methionine + H+ <=> S-Adenosylmethioninamine + CO2 (R00178, EC 4.1.1.50). Catalysed by S-adenosylmethionine decarboxylase: speD (PNIG_a0223).
L-Arginine <=> Agmatine. L-Arginine <=> Agmatine + CO2 (R00566, EC 4.1.1.19). Catalysed by arginine decarboxylase: speA (PNIG_a1302), ldcC (PNIG_a1330), speA (PNIG_a3613).
Agmatine <=> Putrescine. Agmatine + H2O <=> Putrescine + Urea (R01157, EC 3.5.3.11). Catalysed by agmatinase: speB (PNIG_a1303), speB (PNIG_b0445).
Prephenate <=> 3-(4-Hydroxyphenyl)pyruvate. Prephenate + NAD+ <=> 3-(4-Hydroxyphenyl)pyruvate + CO2 + NADH + H+ (R01728, EC 1.3.1.12). Catalysed by chorismate mutase / prephenate dehydrogenase: tyrA.
Isocitrate <=> 2-Oxoglutarate. Isocitrate + NAD+ <=> 2-Oxoglutarate + CO2 + NADH + H+ (R00709, EC 1.1.1.41). Catalysed by isocitrate dehydrogenase (NAD+): PNIG_b0630.
Isocitrate <=> Oxalosuccinate. Isocitrate + NADP+ <=> Oxalosuccinate + NADPH + H+ (R01899, EC 1.1.1.42). Catalysed by isocitrate dehydrogenase: icd (PNIG_a1737), icd (PNIG_a2252).
Oxalosuccinate <=> 2-Oxoglutarate. Oxalosuccinate <=> 2-Oxoglutarate + CO2 (R00268, EC 1.1.1.42). Catalysed by isocitrate dehydrogenase: icd.
(S)-Malate <=> Fumarate. (S)-Malate <=> Fumarate + H2O (R01082, EC 4.2.1.2). Catalysed by fumarate hydratase, class I: fumA (PNIG_a1440); fumarate hydratase, class II: fumC (PNIG_a0056).
D-Glucose 1-phosphate <=> alpha-D-Glucose 6-phosphate (R00959, EC 5.4.2.2). Catalysed by phosphoglucomutase: pgm (PNIG_a2141).
alpha-D-Glucose 6-phosphate <=> beta-D-Glucose 6-phosphate (R02739, EC 5.1.3.15, 5.3.1.9). Catalysed by glucose-6-phosphate 1-epimerase: PNIG_a3767; glucose-6-phosphate isomerase: pgi (PNIG_a1410).
beta-D-Glucose 6-phosphate <=> D-Glucono-1,5-lactone 6-phosphate. beta-D-Glucose 6-phosphate + NADP+ <=> D-Glucono-1,5-lactone 6-phosphate + NADPH + H+ (R02736, EC 1.1.1.363, 1.1.1.49). Catalysed by glucose-6-phosphate 1-dehydrogenase: zwf (PNIG_a1411).
D-Glucono-1,5-lactone 6-phosphate <=> 6-Phospho-D-gluconate. D-Glucono-1,5-lactone 6-phosphate + H2O <=> 6-Phospho-D-gluconate (R02035, EC 3.1.1.31). Catalysed by 6-phosphogluconolactonase: devB (PNIG_a1413).
6-Phospho-D-gluconate <=> D-Ribulose 5-phosphate. 6-Phospho-D-gluconate + NADP+ <=> D-Ribulose 5-phosphate + CO2 + NADPH + H+ (R01528, EC 1.1.1.44). Catalysed by 6-phosphogluconate dehydrogenase: gnd (PNIG_a1871).
6-Phospho-D-gluconate <=> D-Ribulose 5-phosphate. 6-Phospho-D-gluconate + NAD+ <=> D-Ribulose 5-phosphate + CO2 + NADH + H+ (R10221, EC 1.1.1.343). Catalysed by 6-phosphogluconate dehydrogenase: gnd.
beta-D-Glucose 6-phosphate <=> D-Glucono-1,5-lactone 6-phosphate. beta-D-Glucose 6-phosphate + NAD+ <=> D-Glucono-1,5-lactone 6-phosphate + NADH + H+ (R10907, EC 1.1.1.363). Catalysed by glucose-6-phosphate 1-dehydrogenase: zwf.
alpha-D-Glucose 6-phosphate <=> beta-D-Fructose 6-phosphate (R02740, EC 5.3.1.9). Catalysed by glucose-6-phosphate isomerase: pgi.
alpha-D-Glucose 6-phosphate <=> D-Fructose 6-phosphate (R13199, EC 5.3.1.9). Catalysed by glucose-6-phosphate isomerase: pgi.
D-Glucose 1-phosphate <=> D-Glucose 6-phosphate (R08639, EC 5.4.2.2). Catalysed by phosphoglucomutase: pgm.
D-Glucose 6-phosphate <=> D-Glucose. ATP + D-Glucose <=> ADP + D-Glucose 6-phosphate (R00299, EC 2.7.1.2). Catalysed by glucokinase: glk (PNIG_a1818).
D-Gluconic acid <=> 6-Phospho-D-gluconate. ATP + D-Gluconic acid <=> ADP + 6-Phospho-D-gluconate (R01737, EC 2.7.1.12). Catalysed by gluconokinase: gntK (PNIG_b0648).
D-Glucose 6-phosphate <=> D-Fructose 6-phosphate (R00771, EC 5.3.1.9). Catalysed by glucose-6-phosphate isomerase: pgi.
1D-myo-Inositol 3-phosphate <=> myo-Inositol. 1D-myo-Inositol 3-phosphate + H2O <=> myo-Inositol + Orthophosphate (R01187, EC 3.1.3.25). Catalysed by myo-inositol-1(or 4)-monophosphatase: suhB (PNIG_a0371).
Starch <=> D-Glucose 1-phosphate. Starch + Orthophosphate <=> Amylose + D-Glucose 1-phosphate (R02111, EC 2.4.1.1). Catalysed by pullulanase: PNIG_a3598.
Starch <=> Maltose + Dextrin. Starch <=> Dextrin + Maltose (R02112, EC 3.2.1.1). Catalysed by alpha-amylase: malZ (PNIG_a1802).
Maltodextrin <=> Maltose. Maltodextrin + H2O <=> Maltose (R11262, EC 3.2.1.1). Catalysed by alpha-amylase: malZ.
L-Homoserine <=> O-Succinyl-L-homoserine. Succinyl-CoA + L-Homoserine <=> CoA + O-Succinyl-L-homoserine (R01777, EC 2.3.1.46). Catalysed by homoserine O-acetyltransferase/O-succinyltransferase: metX (PNIG_a3739); homoserine O-succinyltransferase/O-acetyltransferase: metA (PNIG_a2895).
O-Succinyl-L-homoserine <=> Succinate + L-Cystathionine. O-Succinyl-L-homoserine + L-Cysteine <=> L-Cystathionine + Succinate (R03260, EC 2.5.1.48). Catalysed by cystathionine gamma-synthase: metB (PNIG_a3474).
Succinate <=> Succinyl-CoA. ATP + Succinate + CoA <=> ADP + Orthophosphate + Succinyl-CoA (R00405, EC 6.2.1.5). Catalysed by succinyl-CoA synthetase alpha subunit: sucD (PNIG_a2153); succinyl-CoA synthetase beta subunit: sucC (PNIG_a2154).
Succinate <=> Fumarate. Quinone + Succinate <=> Hydroquinone + Fumarate (R02164, EC 1.3.5.1). Catalysed by succinate dehydrogenase flavoprotein subunit: sdhA (PNIG_a2158); succinate dehydrogenase iron-sulfur subunit: sdhB (PNIG_a2157); succinate dehydrogenase cytochrome b subunit: sdhC (PNIG_a2160); succinate dehydrogenase membrane anchor subunit: sdhD (PNIG_a2159).
Succinate <=> Succinyl-CoA. Succinyl-CoA + Acetate <=> Acetyl-CoA + Succinate (R10343, EC 2.8.3.18). Catalysed by succinyl-CoA:acetate CoA-transferase: aarC (PNIG_a2661).
L-Threonine <=> Glycine. L-Threonine <=> Glycine + Acetaldehyde (R00751, EC 4.1.2.48). Catalysed by threonine aldolase: ltaE (PNIG_b0417).
L-Threonine <=> 2-Oxobutanoate. L-Threonine <=> 2-Oxobutanoate + Ammonia (R00996, EC 4.3.1.19). Catalysed by threonine dehydratase: ilvA.
Penicillin <=> 6-Aminopenicillanate. Penicillin + H2O <=> Carboxylate + 6-Aminopenicillanate (R02170, EC 3.5.1.11). Catalysed by penicillin G amidase: PNIG_a0095.
Fe-coproporphyrin III <=> Coproporphyrin III. Fe-coproporphyrin III + 2 H+ <=> Coproporphyrin III + Fe2+ (R11329, EC 4.99.1.9). Catalysed by protoporphyrin/coproporphyrin ferrochelatase: hemH.
Aminofructose 6-phosphate <=> Iminoerythrose 4-phosphate. Aminofructose 6-phosphate + D-Ribose 5-phosphate <=> Iminoerythrose 4-phosphate + Sedoheptulose 7-phosphate (R06590, EC 2.2.1.1). Catalysed by transketolase: tktA.
AMP <=> ADP. ATP + AMP <=> 2 ADP (R00127, EC 2.7.4.3). Catalysed by adenylate kinase: adk (PNIG_a1566).
IMP <=> 1-(5'-Phosphoribosyl)-5-formamido-4-imidazolecarboxamide. IMP + H2O <=> 1-(5'-Phosphoribosyl)-5-formamido-4-imidazolecarboxamide (R01127, EC 3.5.4.10). Catalysed by phosphoribosylaminoimidazolecarboxamide formyltransferase / IMP cyclohydrolase: purH (PNIG_a0397).
IMP <=> Xanthosine 5'-phosphate. IMP + NAD+ + H2O <=> Xanthosine 5'-phosphate + NADH + H+ (R01130, EC 1.1.1.205). Catalysed by IMP dehydrogenase: guaB (PNIG_a0778).
Xanthosine 5'-phosphate <=> Xanthosine. Xanthosine 5'-phosphate + H2O <=> Xanthosine + Orthophosphate (R02719, EC 3.1.3.5). Catalysed by 5'/3'-nucleotidase: surE (PNIG_a0833); 5'-nucleotidase / UDP-sugar diphosphatase: PNIG_a2818, ushA (PNIG_b0474).
Xanthosine <=> Xanthine. Xanthosine + Orthophosphate <=> Xanthine + alpha-D-Ribose 1-phosphate (R02297, EC 2.4.2.1). Catalysed by purine-nucleoside phosphorylase: deoD (PNIG_b0103); purine/pyrimidine-nucleoside phosphorylase: PNIG_a0808.
L-Asparagine <=> L-Aspartate. ATP + L-Aspartate + Ammonia <=> AMP + Diphosphate + L-Asparagine (R00483, EC 6.3.1.1). Catalysed by aspartate--ammonia ligase: asnA (PNIG_a3554).
L-Asparagine <=> L-Aspartate. L-Asparagine + H2O <=> L-Aspartate + Ammonia (R00485, EC 3.5.1.1). Catalysed by L-asparaginase: ansA (PNIG_a1872); L-asparaginase / beta-aspartyl-peptidase: iaaA (PNIG_a1416).
Sulfate <=> Adenylyl sulfate. ATP + Sulfate <=> Diphosphate + Adenylyl sulfate (R00529, EC 2.7.7.4). Catalysed by sulfate adenylyltransferase subunit 1: cysN (PNIG_a0247); sulfate adenylyltransferase subunit 2: cysD (PNIG_a0248).
L-Asparagine <=> L-Aspartate. ATP + L-Aspartate + L-Glutamine + H2O <=> AMP + Diphosphate + L-Asparagine + L-Glutamate (R00578, EC 6.3.5.4). Catalysed by asparagine synthase (glutamine-hydrolysing): asnB (PNIG_a1909).
N-Acetylornithine <=> L-Ornithine. N-Acetylornithine + H2O <=> Acetate + L-Ornithine (R00669, EC 3.5.1.16). Catalysed by acetylornithine deacetylase: argE (PNIG_a2969).
Ethanol <=> Acetaldehyde. Ethanol + NADP+ <=> Acetaldehyde + NADPH + H+ (R00746, EC 1.1.1.2). Catalysed by alcohol dehydrogenase (NADP+): yahK (PNIG_a2871).
Ethanol <=> Acetaldehyde. Ethanol + NAD+ <=> Acetaldehyde + NADH + H+ (R00754, EC 1.1.1.1). Catalysed by S-(hydroxymethyl)glutathione dehydrogenase / alcohol dehydrogenase: frmA (PNIG_a1849), frmA (PNIG_a2881); alcohol dehydrogenase, propanol-preferring: adhP (PNIG_b0688).
5-Phosphoribosylamine <=> 5-Phospho-alpha-D-ribose 1-diphosphate. 5-Phosphoribosylamine + Diphosphate + L-Glutamate <=> L-Glutamine + 5-Phospho-alpha-D-ribose 1-diphosphate + H2O (R01072, EC 2.4.2.14). Catalysed by amidophosphoribosyltransferase: purF (PNIG_a2740).
L-Leucine <=> 4-Methyl-2-oxopentanoate. L-Leucine + H2O + NAD+ <=> 4-Methyl-2-oxopentanoate + Ammonia + NADH + H+ (R01088, EC 1.4.1.9). Catalysed by leucine dehydrogenase: PNIG_a1441.
L-Leucine <=> 4-Methyl-2-oxopentanoate. L-Leucine + 2-Oxoglutarate <=> 4-Methyl-2-oxopentanoate + L-Glutamate (R01090, EC 2.6.1.42). Catalysed by branched-chain amino acid aminotransferase: ilvE.
Butanoyl-CoA <=> Crotonoyl-CoA. Butanoyl-CoA + NAD+ <=> Crotonoyl-CoA + NADH + H+ (R01171, EC 1.3.1.44). Catalysed by enoyl-[acyl-carrier protein] reductase / trans-2-enoyl-CoA reductase (NAD+): fabV (PNIG_a2914).
alpha-D-Glucose <=> beta-D-Glucose (R01602, EC 5.1.3.3). Catalysed by aldose 1-epimerase: galM (PNIG_a2377), galM (PNIG_p0043).
beta-D-Glucose <=> beta-D-Glucose 6-phosphate. ATP + beta-D-Glucose <=> ADP + beta-D-Glucose 6-phosphate (R01600, EC 2.7.1.2). Catalysed by glucokinase: glk.
Apo-[acyl-carrier protein] <=> Acyl-carrier protein. CoA + Apo-[acyl-carrier protein] <=> Adenosine 3',5'-bisphosphate + Acyl-carrier protein (R01625, EC 2.7.8.7). Catalysed by enterobactin synthetase component D / holo-[acyl-carrier protein] synthase: entD.
alpha-D-Glucose <=> alpha-D-Glucose 6-phosphate. ATP + alpha-D-Glucose <=> ADP + alpha-D-Glucose 6-phosphate (R01786, EC 2.7.1.2). Catalysed by glucokinase: glk.
(S)-3-Hydroxybutanoyl-CoA <=> Acetoacetyl-CoA. (S)-3-Hydroxybutanoyl-CoA + NAD+ <=> Acetoacetyl-CoA + NADH + H+ (R01975, EC 1.1.1.35). Catalysed by 3-hydroxyacyl-CoA dehydrogenase / enoyl-CoA hydratase / 3-hydroxybutyryl-CoA epimerase: fadJ (PNIG_a1168); 3-hydroxyacyl-CoA dehydrogenase / enoyl-CoA hydratase / 3-hydroxybutyryl-CoA epimerase / enoyl-CoA isomerase: fadB (PNIG_a0014).
N-Acetylornithine <=> N-Acetyl-L-glutamate 5-semialdehyde. N-Acetylornithine + 2-Oxoglutarate <=> N-Acetyl-L-glutamate 5-semialdehyde + L-Glutamate (R02283, EC 2.6.1.11). Catalysed by acetylornithine/N-succinyldiaminopimelate aminotransferase: argD (PNIG_a0218), argD (PNIG_b0584).
(S)-3-Hydroxybutanoyl-CoA <=> Crotonoyl-CoA. (S)-3-Hydroxybutanoyl-CoA <=> Crotonoyl-CoA + H2O (R03026, EC 4.2.1.17). Catalysed by enoyl-CoA hydratase: PNIG_a1061; 3-hydroxyacyl-CoA dehydrogenase / enoyl-CoA hydratase / 3-hydroxybutyryl-CoA epimerase: fadJ; 3-hydroxyacyl-CoA dehydrogenase / enoyl-CoA hydratase / 3-hydroxybutyryl-CoA epimerase / enoyl-CoA isomerase: fadB.
Links (S)-2-Methylbutanoyl-CoA and CoA. (S)-2-Methylbutanoyl-CoA + Enzyme N6-(dihydrolipoyl)lysine <=> CoA + [Dihydrolipoyllysine-residue (2-methylpropanoyl)transferase] S-(2-methylbutanoyl)dihydrolipoyllysine (R03174, EC 2.3.1.168). Catalysed by 2-oxoisovalerate dehydrogenase E2 component (dihydrolipoyl transacylase): bkdB (PNIG_a2137).
(S,S)-Butane-2,3-diol <=> (S)-Acetoin. (S,S)-Butane-2,3-diol + NAD+ <=> (S)-Acetoin + NADH + H+ (R03707, EC 1.1.1.76). Catalysed by meso-butanediol dehydrogenase / (S,S)-butanediol dehydrogenase / diacetyl reductase: PNIG_a1058.
5-Phosphoribosylamine <=> 5'-Phosphoribosylglycinamide. ATP + 5-Phosphoribosylamine + Glycine <=> ADP + Orthophosphate + 5'-Phosphoribosylglycinamide (R04144, EC 6.3.4.13). Catalysed by phosphoribosylamine---glycine ligase: purD (PNIG_a0395).
5'-Phosphoribosylglycinamide <=> 5'-Phosphoribosyl-N-formylglycinamide. 10-Formyltetrahydrofolate + 5'-Phosphoribosylglycinamide <=> Tetrahydrofolate + 5'-Phosphoribosyl-N-formylglycinamide (R04325, EC 2.1.2.2). Catalysed by phosphoribosylglycinamide formyltransferase 1: purN (PNIG_a2611).
5'-Phosphoribosyl-N-formylglycinamide <=> 2-(Formamido)-N1-(5'-phosphoribosyl)acetamidine. ATP + 5'-Phosphoribosyl-N-formylglycinamide + L-Glutamine + H2O <=> ADP + Orthophosphate + 2-(Formamido)-N1-(5'-phosphoribosyl)acetamidine + L-Glutamate (R04463, EC 6.3.5.3). Catalysed by phosphoribosylformylglycinamidine synthase: purL (PNIG_a3015).
2-(Formamido)-N1-(5'-phosphoribosyl)acetamidine <=> Aminoimidazole ribotide. ATP + 2-(Formamido)-N1-(5'-phosphoribosyl)acetamidine <=> ADP + Orthophosphate + Aminoimidazole ribotide (R04208, EC 6.3.3.1). Catalysed by phosphoribosylformylglycinamidine cyclo-ligase: purM (PNIG_a2610).
Aminoimidazole ribotide <=> 5-Carboxyamino-1-(5-phospho-D-ribosyl)imidazole. ATP + Aminoimidazole ribotide + HCO3- <=> ADP + Orthophosphate + 5-Carboxyamino-1-(5-phospho-D-ribosyl)imidazole (R07404, EC 6.3.4.18). Catalysed by 5-(carboxyamino)imidazole ribonucleotide synthase: purK (PNIG_a2077).
5-Carboxyamino-1-(5-phospho-D-ribosyl)imidazole <=> 1-(5-Phospho-D-ribosyl)-5-amino-4-imidazolecarboxylate (R07405, EC 5.4.99.18). Catalysed by 5-(carboxyamino)imidazole ribonucleotide mutase: purE (PNIG_a2078).
1-(5-Phospho-D-ribosyl)-5-amino-4-imidazolecarboxylate <=> 1-(5'-Phosphoribosyl)-5-amino-4-(N-succinocarboxamide)-imidazole. ATP + 1-(5-Phospho-D-ribosyl)-5-amino-4-imidazolecarboxylate + L-Aspartate <=> ADP + Orthophosphate + 1-(5'-Phosphoribosyl)-5-amino-4-(N-succinocarboxamide)-imidazole (R04591, EC 6.3.2.6). Catalysed by phosphoribosylaminoimidazole-succinocarboxamide synthase: purC (PNIG_a0549).
1-(5'-Phosphoribosyl)-5-amino-4-(N-succinocarboxamide)-imidazole <=> 1-(5'-Phosphoribosyl)-5-amino-4-imidazolecarboxamide. 1-(5'-Phosphoribosyl)-5-amino-4-(N-succinocarboxamide)-imidazole <=> Fumarate + 1-(5'-Phosphoribosyl)-5-amino-4-imidazolecarboxamide (R04559, EC 4.3.2.2). Catalysed by adenylosuccinate lyase: purB (PNIG_a2208).
1-(5'-Phosphoribosyl)-5-amino-4-imidazolecarboxamide <=> 1-(5'-Phosphoribosyl)-5-formamido-4-imidazolecarboxamide. 10-Formyltetrahydrofolate + 1-(5'-Phosphoribosyl)-5-amino-4-imidazolecarboxamide <=> Tetrahydrofolate + 1-(5'-Phosphoribosyl)-5-formamido-4-imidazolecarboxamide (R04560, EC 2.1.2.3). Catalysed by phosphoribosylaminoimidazolecarboxamide formyltransferase / IMP cyclohydrolase: purH.
(2S,3S)-3-Hydroxy-2-methylbutanoyl-CoA <=> 2-Methylacetoacetyl-CoA. (2S,3S)-3-Hydroxy-2-methylbutanoyl-CoA + NAD+ <=> 2-Methylacetoacetyl-CoA + NADH + H+ (R04203, EC 1.1.1.35). Catalysed by 3-hydroxyacyl-CoA dehydrogenase / enoyl-CoA hydratase / 3-hydroxybutyryl-CoA epimerase: fadJ; 3-hydroxyacyl-CoA dehydrogenase / enoyl-CoA hydratase / 3-hydroxybutyryl-CoA epimerase / enoyl-CoA isomerase: fadB.
(2S,3S)-3-Hydroxy-2-methylbutanoyl-CoA <=> 2-Methylbut-2-enoyl-CoA. (2S,3S)-3-Hydroxy-2-methylbutanoyl-CoA <=> 2-Methylbut-2-enoyl-CoA + H2O (R04204, EC 4.2.1.17). Catalysed by enoyl-CoA hydratase: PNIG_a1061; 3-hydroxyacyl-CoA dehydrogenase / enoyl-CoA hydratase / 3-hydroxybutyryl-CoA epimerase: fadJ; 3-hydroxyacyl-CoA dehydrogenase / enoyl-CoA hydratase / 3-hydroxybutyryl-CoA epimerase / enoyl-CoA isomerase: fadB.
2-Octaprenyl-6-methoxy-1,4-benzoquinone <=> 2-Octaprenyl-3-methyl-6-methoxy-1,4-benzoquinone. 2-Octaprenyl-6-methoxy-1,4-benzoquinone + S-Adenosyl-L-methionine <=> 2-Octaprenyl-3-methyl-6-methoxy-1,4-benzoquinone + S-Adenosyl-L-homocysteine (R04990). Catalysed by demethylmenaquinone methyltransferase / 2-methoxy-6-polyprenyl-1,4-benzoquinol methylase: ubiE.
2-Octaprenyl-3-methyl-5-hydroxy-6-methoxy-1,4-benzoquinone <=> Ubiquinone-8. 2-Octaprenyl-3-methyl-5-hydroxy-6-methoxy-1,4-benzoquinone + S-Adenosyl-L-methionine <=> Ubiquinone-8 + S-Adenosyl-L-homocysteine (R05614, EC 2.1.1.64). Catalysed by 2-polyprenyl-6-hydroxyphenyl methylase / 3-demethylubiquinone-9 3-methyltransferase: ubiG.
meso-2,3-Butanediol <=> (R)-Acetoin. meso-2,3-Butanediol + NAD+ <=> (R)-Acetoin + NADH + H+ (R10505, EC 1.1.1.-). Catalysed by meso-butanediol dehydrogenase / (S,S)-butanediol dehydrogenase / diacetyl reductase: PNIG_a1058.
UDP-glucose <=> D-Glucose 1-phosphate. UTP + D-Glucose 1-phosphate <=> Diphosphate + UDP-glucose (R00289, EC 2.7.7.9). Catalysed by UTP--glucose-1-phosphate uridylyltransferase: galU (PNIG_a0907).
D-Fructose <=> D-Fructose 6-phosphate. ATP + D-Fructose <=> ADP + D-Fructose 6-phosphate (R00760, EC 2.7.1.4). Catalysed by fructokinase: scrK (PNIG_a2859), scrK (PNIG_b0307).
Sucrose <=> D-Fructose. Sucrose + H2O <=> D-Fructose + D-Glucose (R00801, EC 3.2.1.20). Catalysed by alpha-glucosidase: malZ (PNIG_a1795), malZ (PNIG_a3616).
(S)-3-Methyl-2-oxopentanoic acid + Enzyme N6-(lipoyl)lysine <=> [Dihydrolipoyllysine-residue (2-methylpropanoyl)transferase] S-(2-methylbutanoyl)dihydrolipoyllysine + CO2 (R04225, EC 1.2.4.4). Catalysed by 2-oxoisovalerate dehydrogenase E1 component subunit alpha: bkdA1 (PNIG_a2139); 2-oxoisovalerate dehydrogenase E1 component subunit beta: bkdA2 (PNIG_a2138).
Enzyme N6-(dihydrolipoyl)lysine + NAD+ <=> Enzyme N6-(lipoyl)lysine + NADH + H+ (R07618, EC 1.8.1.4). Catalysed by dihydrolipoyl dehydrogenase: pdhD.

Other genes on the map
glpE (PNIG_a2994): thiosulfate sulfurtransferase [K02439; EC 2.8.1.1]
plsX (PNIG_a2429): glycerol-3-phosphate acyltransferase PlsX [K03621; EC 2.3.1.274]
aguB (PNIG_a2455): N-carbamoylputrescine amidase [K12251; EC 3.5.1.53]

Modules complete in this genome
Valine/isoleucine biosynthesis, pyruvate => valine / 2-oxobutanoate => isoleucine (M00019)
Cysteine biosynthesis, serine => cysteine (M00021)
Shikimate pathway, phosphoenolpyruvate + erythrose-4P => chorismate (M00022)
Tryptophan biosynthesis, chorismate => tryptophan (M00023)
Riboflavin biosynthesis, plants and bacteria, GTP => riboflavin/FMN/FAD (M00125)
Histidine biosynthesis, PRPP => histidine (M00026)
Glyoxylate cycle (M00012)
Ubiquinone biosynthesis, prokaryotes, chorismate (+ polyprenyl-PP) => ubiquinol (M00117)
Threonine biosynthesis, aspartate => homoserine => threonine (M00018)
Heme biosynthesis, plants and bacteria, glutamate => heme (M00121)
Leucine biosynthesis, 2-oxoisovalerate => 2-oxoisocaproate (M00432)
Siroheme biosynthesis, glutamyl-tRNA => siroheme (M00846)
